One subsystem of AGORA2 Yersinia pseudotuberculosis B 7195, a genome-scale metabolic model of Yersinia pseudotuberculosis B 7195, version 2.01: 21 reactions and 26 genes.

- ATP + 5-Phospho-alpha-D-ribose 1-diphosphate -> Diphosphate + 1-(5-Phosphoribosyl)-ATP in the cytosol. ATP phosphoribosyltransferase (EC 2.4.2.17), encoded by 1324587.3.783_1.peg. MetaNetX MNXR68424.
- Water + 1-(5-Phosphoribosyl)-ATP -> proton + Diphosphate + 1-(5-Phosphoribosyl)-AMP in the cytosol. phosphoribosyl-ATP pyrophosphatase (EC 3.6.1.31), encoded by 1324587.3.776_5_4.peg. MetaNetX MNXR4426.
- Water + 1-(5-Phosphoribosyl)-AMP -> 1-(5-Phosphoribosyl)-5-[(5-phosphoribosylamino)methylideneamino]imidazole-4-carboxamide in the cytosol. phosphoribosyl-AMP cyclohydrolase (EC 3.5.4.19), encoded by 1324587.3.776_5_4.peg. MetaNetX MNXR4424.
- 1-(5-Phosphoribosyl)-5-[(5-phosphoribosylamino)methylideneamino]imidazole-4-carboxamide <-> 5-[(5-phospho-1-deoxyribulos-1-ylamino)methylideneamino]-1-(5-phosphoribosyl)imidazole-4-carboxamide in the cytosol. 1-(5-phosphoribosyl)-5-[(5-phosphoribosylamino)methylideneamino)imidazole-4-carboxamide isomerase (EC 5.3.1.16), encoded by 1324587.3.778_6.peg. MetaNetX MNXR4439.
- L-glutamine + 5-[(5-phospho-1-deoxyribulos-1-ylamino)methylideneamino]-1-(5-phosphoribosyl)imidazole-4-carboxamide -> 5-Amino-1-(5-Phospho-D-ribosyl)imidazole-4-carboxamide + D-erythro-1-(Imidazol-4-yl)glycerol 3-phosphate + L-glutamate + proton in the cytosol. Imidazole-glycerol-3-phosphate synthase (EC 2.4.2.-), encoded by 1324587.3.779_7.peg. MetaNetX MNXR31741.
- D-erythro-1-(Imidazol-4-yl)glycerol 3-phosphate -> Water + 3-(Imidazol-4-yl)-2-oxopropyl phosphate in the cytosol. imidazoleglycerol-phosphate dehydratase (EC 4.2.1.19), encoded by 1324587.3.780_11_8.peg. MetaNetX MNXR3090.
- 2-Oxoglutarate + L-Histidinol phosphate <-> L-glutamate + 3-(Imidazol-4-yl)-2-oxopropyl phosphate in the cytosol. Histidinol-phosphate aminotransferase (EC 2.6.1.9), encoded by 1324587.3.781_9.peg. MetaNetX MNXR31722.
- Water + L-Histidinol phosphate -> L-Histidinol + hydrogenphosphate in the cytosol. histidinol-phosphatase (EC 3.1.3.15), encoded by 1324587.3.780_11_8.peg. MetaNetX MNXR2969.
- Water + L-Histidinol + 2 Nicotinamide adenine dinucleotide -> 3 proton + L-histidine + 2 Nicotinamide adenine dinucleotide - reduced in the cytosol. histidinol dehydrogenase (EC 1.1.1.23), encoded by 1324587.3.782_15.peg. MetaNetX MNXR2968.
- L-histidine -> Ammonium + Urocanate in the cytosol. Histidase (EC 4.3.1.3), encoded by QZ51_RS06315 or hutH. MetaNetX MNXR83116.
- Water + Urocanate -> 4-Imidazolone-5-propanoate in the cytosol. Urocanase (EC 4.2.1.49), encoded by QZ51_RS06320 or hutU. KEGG R02914; MetaNetX MNXR105150.
- 4-Imidazolone-5-propanoate + Water -> N-Formimidoyl-L-glutamate + proton in the cytosol. Imidazolonepropionase (EC 3.5.2.7), encoded by hutI or QZ51_RS05600. Rhea 23663; KEGG R02288; MetaNetX MNXR100896.
- N-Formimidoyl-L-glutamate + Water + proton -> Formamide + L-glutamate in the cytosol. formimidoylglutamase (EC 3.5.3.8), encoded by QZ51_RS06005. MetaNetX MNXR33152.
- N-Formimidoyl-L-glutamate + Water + proton <-> N-Formyl-L-glutamate + Ammonium in the cytosol. N-Formimino-L-glutamate iminohydrolase (EC 3.5.3.8), encoded by QZ51_RS05590. MetaNetX MNXR93753.
- Water + N-Formyl-L-glutamate -> Formate + L-glutamate in the cytosol. Nforglu[c] amidohydrolase irreversible, encoded by QZ51_RS05605 or hutG.
- Water + N-Formyl-L-aspartate <-> L-aspartate + Formate in the cytosol. N-Formyl-L-aspartate amidohydrolase, encoded by QZ51_RS16515.
- proton + L-histidine -> Carbon dioxide + Histamine in the cytosol. Histidine Decarboxylase (EC 4.1.1.22, 4.1.1.28), encoded by QZ51_RS02110 or ppc. Rhea 20843; KEGG R01167; MetaNetX MNXR100581.
- L-Histidinol + Nicotinamide adenine dinucleotide <-> proton + L-Histidinal + Nicotinamide adenine dinucleotide - reduced in the cytosol. L-histidinol:NAD+ oxidoreductase, encoded by (hisD or QZ51_RS03760) or (QZ51_RS03760 or hisD). MetaNetX MNXR58251.
- Water + L-Histidinal + Nicotinamide adenine dinucleotide -> 2 proton + L-histidine + Nicotinamide adenine dinucleotide - reduced in the cytosol. L-histidinal:NAD+ oxidoreductase, encoded by (hisD or QZ51_RS03760) or (hisD or QZ51_RS03760). MetaNetX MNXR59227.
- Water + imidazole-4-acetaldehyde + Nicotinamide adenine dinucleotide -> 2 proton + imidazol-4-ylacetate + Nicotinamide adenine dinucleotide - reduced in the cytosol. Imidazole Acetaldeyde Dehydrogenase (EC 1.2.1.3), encoded by exaC or QZ51_RS08535 or gapA. Rhea 31062; KEGG R04065; MetaNetX MNXR95745.
- Water + Indole-3-acetamide -> indole-3-acetate + Ammonium in the cytosol. iad[c] amidohydrolase (EC 3.5.1.4), encoded by QZ51_RS19705. MetaNetX MNXR81679.

Subsystem: Histidine metabolism